Pathway: Cobalamin transport and metabolism - Xanthomonas campestris pv. campestris B100
KEGG pathway xca04980
Organism: Xanthomonas campestris pv. campestris B100 (Prokaryotes > Bacteria > other Gammaproteobacteria > Xanthomonas)
Projected from a reference pathway through KEGG orthologs, so not all of it need apply to this organism.
Class: Organismal Systems > Digestive system

Interactions and regulation (reference wiring, genes placed by orthology):
- xcc-b100_3555 [MMAB] activates Cob(II)alamin by binding.

Genes:
- xcc-b100_3555: Conserved hypothetical protein [K00798; EC 2.5.1.17]
- metH1 (xcc-b100_2760): methionine synthase (N-terminal fragment) [K00548; EC 2.1.1.13]
- metH2 (xcc-b100_2761): methionine synthase (C-terminal fragment) [K00548; EC 2.1.1.13]
